Cardiolipin Biosynthesis CL(16:1(9Z)/16:1(9Z)/18:3(9Z,12Z,15Z)/20:4(8Z,11Z,14Z,17Z)) (SMP0083986, PW085004)

Organism: Caenorhabditis elegans
Category: Metabolic

Reactions and transport:
1. NADH + Dihydroxyacetone phosphate + Hydrogen Ion => NAD + Glycerol 3-phosphate; catalyst: Glycerol-3-phosphate dehydrogenase [NAD(+)], cytoplasmic (gpdh-2)
2. Palmitoleyl-CoA + Glycerol 3-phosphate => Coenzyme A + LPA(16:1(9Z)/0:0); catalyst: Probable glycerol-3-phosphate acyltransferase, mitochondrial (acl-6)
3. LPA(16:1(9Z)/0:0) + Palmitoleyl-CoA => Coenzyme A + PA(16:1(9Z)/16:1(9Z)); catalyst: Putative 1-acyl-sn-glycerol-3-phosphate acyltransferase acl-1 (acl-1)
4. Transport: PA(16:1(9Z)/16:1(9Z)) [Mitochondrial Outer Membrane] => PA(16:1(9Z)/16:1(9Z)) [Mitochondrial Inner Membrane]
5. Cytidine triphosphate + PA(16:1(9Z)/16:1(9Z)) => CDP-DG(16:1(9Z)/16:1(9Z)) + Pyrophosphate; catalyst: Phosphatidate cytidylyltransferase (cdgs-1); EC 2.7.7.41
6. CDP-DG(16:1(9Z)/16:1(9Z)) + Glycerol 3-phosphate => Cytidine monophosphate + PGP(16:1(9Z)/16:1(9Z)); catalyst: CDP-diacylglycerol--glycerol-3-phosphate 3-phosphatidyltransferase (pgs-1); EC 2.7.8.5
7. PGP(16:1(9Z)/16:1(9Z)) + Water => PG(16:1(9Z)/16:1(9Z)) + Phosphate; catalyst: Uncharacterized protein (F13D11.3)
8. CDP-DG(18:3(9Z,12Z,15Z)/20:4(8Z,11Z,14Z,17Z)) + PG(16:1(9Z)/16:1(9Z)) => Cytidine monophosphate + CL(16:1(9Z)/16:1(9Z)/18:3(9Z,12Z,15Z)/20:4(8Z,11Z,14Z,17Z)); catalyst: Probable cardiolipin synthase (CMP-forming) (crls-1)

Linked pathways:
Glycolysis via Dihydroxyacetone phosphate

Proteins:
Probable glycerol-3-phosphate dehydrogenase 2 (gpdh-2, P34517); Probable cardiolipin synthase (CMP-forming) (crls-1, O01916); Uncharacterized protein (F13D11.3, Q19388); CDP-diacylglycerol--glycerol-3-phosphate 3-phosphatidyltransferase (pgs-1, Q9BL79); Phosphatidate cytidylyltransferase (cdgs-1, P53439); Putative 1-acyl-sn-glycerol-3-phosphate acyltransferase acl-1 (acl-1, Q93841); Probable glycerol-3-phosphate acyltransferase, mitochondrial (acl-6, Q22949)

Metabolites:
CDP-DG(16:1(9Z)/16:1(9Z)); CDP-DG(18:3(9Z,12Z,15Z)/20:4(8Z,11Z,14Z,17Z)); CL(16:1(9Z)/16:1(9Z)/18:3(9Z,12Z,15Z)/20:4(8Z,11Z,14Z,17Z)); Coenzyme A; Cytidine monophosphate; Cytidine triphosphate; Dihydroxyacetone phosphate; Glycerol 3-phosphate; Hydrogen Ion; LPA(16:1(9Z)/0:0); NAD; NADH; PA(16:1(9Z)/16:1(9Z)); PG(16:1(9Z)/16:1(9Z)); PGP(16:1(9Z)/16:1(9Z)); Palmitoleyl-CoA; Phosphate; Pyrophosphate; Water

Summary:
Cardiolipin (CL) is an important component of the inner mitochondrial membrane where it constitutes about 20% of the total lipid composition. It is essential for the optimal function of numerous enzymes that are involved in mitochondrial energy metabolism (Wikipedia). Cardiolipin biosynthesis occurs mainly in the mitochondria, but there also exists an alternative synthesis route for CDP-diacylglycerol that takes place in the endoplasmic reticulum. This second route may supplement this pathway. All membrane-localized enzymes are coloured dark green in the image. First, dihydroxyacetone phosphate (or glycerone phosphate) from glycolysis is used by the cytosolic enzyme glycerol-3-phosphate dehydrogenase [NAD(+)] to synthesize sn-glycerol 3-phosphate. Second, the mitochondrial outer membrane enzyme glycerol-3-phosphate acyltransferase esterifies an acyl-group to the sn-1 position of sn-glycerol 3-phosphate to form 1-acyl-sn-glycerol 3-phosphate (lysophosphatidic acid or LPA). Third, the enzyme 1-acyl-sn-glycerol-3-phosphate acyltransferase converts LPA into phosphatidic acid (PA or 1,2-diacyl-sn-glycerol 3-phosphate) by esterifying an acyl-group to the sn-2 position of the glycerol backbone. PA is then transferred to the inner mitochondrial membrane to continue cardiolipin synthesis. Fourth, magnesium-dependent phosphatidate cytidylyltransferase catalyzes the conversion of PA into CDP-diacylglycerol. Fifth, CDP-diacylglycerol--glycerol-3-phosphate 3-phosphatidyltransferase synthesizes phosphatidylglycerophosphate (PGP). Sixth, phosphatidylglycerophosphatase and protein-tyrosine phosphatase dephosphorylates PGP to form phosphatidylglycerol (PG). Last, cardiolipin synthase catalyzes the synthesis of cardiolipin by transferring a phosphatidyl group from a second CDP-diacylglycerol to PG.